One subsystem of 160422_test (tlawrence3/Tasmanian-Devil), a genome-scale metabolic model of Saccharomyces cerevisiae S288C: 17 reactions and 4 genes.
The model file names no subsystems; reactions are grouped by the subsystem or pathway that their identifiers have in BiGG, VMH, KEGG or MetaCyc, so a group may be only a fragment of its pathway.

1. CO2 vacuolar transport
   CO2 [cytosol] ⇌ CO2 [vacuole]

2. Glycogen vacuolar  transport  via autophagy
   Glycogen [cytosol] → Glycogen [vacuole]

3. Glucose transport  vacuolar
   D_Glucose [cytosol] ⇌ D_Glucose [vacuole]

4. H2O transport  vacuolar
   H2O [cytosol] ⇌ H2O [vacuole]

5. Phosphatidylethanolamine vacuolar transport  yeast specific
   phosphatidylethanolamine yeast specific [cytosol] ⇌ phosphatidylethanolamine yeast specific [vacuole]

6. Phosphatidylserine vacuolar transport  yeast specific
   phosphatidylserine yeast specific [cytosol] ⇌ phosphatidylserine yeast specific [vacuole]

7. Trehalose vacuolar transport via proton symport
   H [cytosol] + Trehalose [cytosol] ⇌ H [vacuole] + Trehalose [vacuole]

8. L asparagine transport in via proton antiport  vacuolar
   L_Asparagine [cytosol] + H [vacuole] → L_Asparagine [vacuole] + H [cytosol]
   Genes: AVT1

9. L asparagine transport out via proton symport  vacuolar
   L_Asparagine [vacuole] + H [vacuole] → L_Asparagine [cytosol] + H [cytosol]
   Genes: AVT3 or AVT4

10. L glutamine transport in via proton antiport  vacuolar
   L_Glutamine [cytosol] + H [vacuole] → L_Glutamine [vacuole] + H [cytosol]
   Genes: AVT1

11. L glutamine transport out via proton symport  vacuolar
   L_Glutamine [vacuole] + H [vacuole] → L_Glutamine [cytosol] + H [cytosol]
   Genes: AVT3 or AVT4

12. L isoleucine transport in via proton antiport  vacuolar
   H [vacuole] + L_Isoleucine [cytosol] → H [cytosol] + L_Isoleucine [vacuole]
   Genes: AVT1

13. L isoleucine transport out via proton symport  vacuolar
   H [vacuole] + L_Isoleucine [vacuole] → H [cytosol] + L_Isoleucine [cytosol]
   Genes: AVT3 or AVT4

14. L leucine transport in via proton antiport  vacuolar
   H [vacuole] + L_Leucine [cytosol] → H [cytosol] + L_Leucine [vacuole]
   Genes: AVT1

15. L leucine transport out via proton symport  vacuolar
   H [vacuole] + L_Leucine [vacuole] → H [cytosol] + L_Leucine [cytosol]
   Genes: AVT4 or AVT3

16. L tyrosine transport in via proton antiport  vacuolar
   H [vacuole] + L_Tyrosine [cytosol] → H [cytosol] + L_Tyrosine [vacuole]
   Genes: VBA2 or AVT1

17. L tyrosine transport out via proton symport  vacuolar
   H [vacuole] + L_Tyrosine [vacuole] → H [cytosol] + L_Tyrosine [cytosol]
   Genes: AVT3 or AVT4

Genes: AVT1, AVT3, AVT4, VBA2

Subsystem: Transport, Vacuolar